Biosynthesis of secondary metabolites - Leclercia sp. Colony189 (part 1 of 3)
KEGG pathway ler01110
Organism: Leclercia sp. Colony189 (Prokaryotes > Bacteria > Enterobacteria > Leclercia)
The steps and any description are KEGG's general ones. This genome's genes are matched to them by orthology.
Class: Pathway map

Heme biosynthesis, plants and bacteria, glutamate => heme (module M00121, complete in this genome):
1. L-Glutamate <=> L-Glutamyl-tRNA(Glu). tRNA(Glu) + L-Glutamate + ATP <=> L-Glutamyl-tRNA(Glu) + Diphosphate + AMP (R05578, EC 6.1.1.17). Catalysed by glutamyl-tRNA synthetase: gltX (GNG29_16230).
2. L-Glutamyl-tRNA(Glu) <=> (S)-4-Amino-5-oxopentanoate. L-Glutamyl-tRNA(Glu) + NADPH + H+ <=> (S)-4-Amino-5-oxopentanoate + tRNA(Glu) + NADP+ (R04109, EC 1.2.1.70). Catalysed by glutamyl-tRNA reductase: hemA (GNG29_12865).
3. (S)-4-Amino-5-oxopentanoate <=> 5-Aminolevulinate. 5-Aminolevulinate <=> (S)-4-Amino-5-oxopentanoate (R02272, EC 5.4.3.8). Catalysed by glutamate-1-semialdehyde 2,1-aminomutase: hemL (GNG29_04240).
4. 5-Aminolevulinate <=> Porphobilinogen. 2 5-Aminolevulinate <=> Porphobilinogen + 2 H2O (R00036, EC 4.2.1.24). Catalysed by porphobilinogen synthase: hemB (GNG29_04865).
5. Porphobilinogen <=> Hydroxymethylbilane. 4 Porphobilinogen + H2O <=> Hydroxymethylbilane + 4 Ammonia (R00084, EC 2.5.1.61). Catalysed by hydroxymethylbilane synthase: hemC (GNG29_22085).
6. Hydroxymethylbilane <=> Uroporphyrinogen III. Hydroxymethylbilane <=> Uroporphyrinogen III + H2O (R03165, EC 4.2.1.75). Catalysed by uroporphyrinogen-III synthase: hemD (GNG29_22090).
7. Uroporphyrinogen III <=> Coproporphyrinogen III. Uroporphyrinogen III <=> Coproporphyrinogen III + 4 CO2 (R03197, EC 4.1.1.37). Catalysed by uroporphyrinogen decarboxylase: hemE (GNG29_00995).
8. Coproporphyrinogen III <=> Protoporphyrinogen IX. Coproporphyrinogen III + Oxygen <=> Protoporphyrinogen IX + 2 CO2 + 2 H2O (R03220, EC 1.3.3.3). Catalysed by coproporphyrinogen III oxidase: hemF (GNG29_16370). Alternatively: Coproporphyrinogen III + 2 S-Adenosyl-L-methionine <=> Protoporphyrinogen IX + 2 CO2 + 2 L-Methionine + 2 5'-Deoxyadenosine (R06895, EC 1.3.98.3). Catalysed by oxygen-independent coproporphyrinogen III oxidase: hemN (GNG29_22815).
9. Protoporphyrinogen IX <=> Protoporphyrin. Protoporphyrinogen IX + 3 Quinone <=> Protoporphyrin + 3 Hydroquinone (R09489, EC 1.3.5.3). Catalysed by menaquinone-dependent protoporphyrinogen oxidase: hemG (GNG29_21875).
10. Protoporphyrin <=> Heme. Protoporphyrin + Fe2+ <=> Heme + 2 H+ (R00310, EC 4.98.1.1). Catalysed by protoporphyrin/coproporphyrin ferrochelatase: GNG29_05420.

Valine/isoleucine biosynthesis, pyruvate => valine / 2-oxobutanoate => isoleucine (module M00019, complete in this genome):
1. Pyruvate <=> (S)-2-Acetolactate. (S)-2-Acetolactate + CO2 <=> 2 Pyruvate (R00226, EC 2.2.1.6). Catalysed by acetolactate synthase I/II/III large subunit: ilvB (GNG29_00125), ilvI (GNG29_03890), GNG29_18905, GNG29_22250; acetolactate synthase I/III small subunit: ilvN (GNG29_00130), ilvN (GNG29_03895); acetolactate synthase II small subunit: ilvM (GNG29_22245).
2. (S)-2-Acetolactate <=> 3-Hydroxy-3-methyl-2-oxobutanoic acid (R05071, EC 1.1.1.86). Catalysed by ketol-acid reductoisomerase: ilvC (GNG29_22220).
3. 3-Hydroxy-3-methyl-2-oxobutanoic acid <=> (R)-2,3-Dihydroxy-3-methylbutanoate. (R)-2,3-Dihydroxy-3-methylbutanoate + NADP+ <=> 3-Hydroxy-3-methyl-2-oxobutanoic acid + NADPH + H+ (R04440, EC 1.1.1.86). Catalysed by ketol-acid reductoisomerase: ilvC.
* Alternative to steps 2-3: (S)-2-Acetolactate => (R)-2,3-Dihydroxy-3-methylbutanoate. (R)-2,3-Dihydroxy-3-methylbutanoate + NADP+ <=> (S)-2-Acetolactate + NADPH + H+ (R04439, EC 1.1.1.86). Catalysed by ketol-acid reductoisomerase: ilvC.
4. (R)-2,3-Dihydroxy-3-methylbutanoate <=> 3-Methyl-2-oxobutanoic acid. (R)-2,3-Dihydroxy-3-methylbutanoate <=> 3-Methyl-2-oxobutanoic acid + H2O (R04441, EC 4.2.1.9). Catalysed by dihydroxy-acid dehydratase: ilvD (GNG29_22235).
5. 3-Methyl-2-oxobutanoic acid <=> L-Valine. L-Valine + 2-Oxoglutarate <=> 3-Methyl-2-oxobutanoic acid + L-Glutamate (R01214, EC 2.6.1.42). Catalysed by branched-chain amino acid aminotransferase: ilvE (GNG29_22240).
6. New starting compound: 2-Oxobutanoate <=> (S)-2-Aceto-2-hydroxybutanoate. Pyruvate + 2-Oxobutanoate <=> (S)-2-Aceto-2-hydroxybutanoate + CO2 (R08648, EC 2.2.1.6). Catalysed by acetolactate synthase I/II/III large subunit: ilvB, ilvI, GNG29_18905, GNG29_22250; acetolactate synthase I/III small subunit: ilvN; acetolactate synthase II small subunit: ilvM.
7. (S)-2-Aceto-2-hydroxybutanoate <=> (R)-3-Hydroxy-3-methyl-2-oxopentanoate (R05069, EC 1.1.1.86). Catalysed by ketol-acid reductoisomerase: ilvC.
8. (R)-3-Hydroxy-3-methyl-2-oxopentanoate <=> (R)-2,3-Dihydroxy-3-methylpentanoate. (R)-2,3-Dihydroxy-3-methylpentanoate + NADP+ <=> (R)-3-Hydroxy-3-methyl-2-oxopentanoate + NADPH + H+ (R05068, EC 1.1.1.86). Catalysed by ketol-acid reductoisomerase: ilvC.
9. (R)-2,3-Dihydroxy-3-methylpentanoate <=> (S)-3-Methyl-2-oxopentanoic acid. (R)-2,3-Dihydroxy-3-methylpentanoate <=> (S)-3-Methyl-2-oxopentanoic acid + H2O (R05070, EC 4.2.1.9). Catalysed by dihydroxy-acid dehydratase: ilvD.
10. (S)-3-Methyl-2-oxopentanoic acid <=> L-Isoleucine. L-Isoleucine + 2-Oxoglutarate <=> (S)-3-Methyl-2-oxopentanoic acid + L-Glutamate (R02199, EC 2.6.1.42). Catalysed by branched-chain amino acid aminotransferase: ilvE.

Histidine biosynthesis, PRPP => histidine (module M00026, complete in this genome):
1. 5-Phospho-alpha-D-ribose 1-diphosphate <=> 1-(5-Phospho-D-ribosyl)-ATP. 1-(5-Phospho-D-ribosyl)-ATP + Diphosphate <=> ATP + 5-Phospho-alpha-D-ribose 1-diphosphate (R01071, EC 2.4.2.17). Catalysed by ATP phosphoribosyltransferase: hisG (GNG29_14785).
2. 1-(5-Phospho-D-ribosyl)-ATP <=> Phosphoribosyl-AMP. 1-(5-Phospho-D-ribosyl)-ATP + H2O <=> Phosphoribosyl-AMP + Diphosphate (R04035, EC 3.6.1.31). Catalysed by phosphoribosyl-AMP cyclohydrolase / phosphoribosyl-ATP pyrophosphohydrolase: GNG29_14820.
3. Phosphoribosyl-AMP <=> 5-(5-Phospho-D-ribosylaminoformimino)-1-(5-phosphoribosyl)-imidazole-4-carboxamide. Phosphoribosyl-AMP + H2O <=> 5-(5-Phospho-D-ribosylaminoformimino)-1-(5-phosphoribosyl)-imidazole-4-carboxamide (R04037, EC 3.5.4.19). Catalysed by phosphoribosyl-AMP cyclohydrolase / phosphoribosyl-ATP pyrophosphohydrolase: GNG29_14820.
4. 5-(5-Phospho-D-ribosylaminoformimino)-1-(5-phosphoribosyl)-imidazole-4-carboxamide <=> N-(5'-Phospho-D-1'-ribulosylformimino)-5-amino-1-(5''-phospho-D-ribosyl)-4-imidazolecarboxamide (R04640, EC 5.3.1.16). Catalysed by phosphoribosylformimino-5-aminoimidazole carboxamide ribotide isomerase: hisA (GNG29_14810).
5. N-(5'-Phospho-D-1'-ribulosylformimino)-5-amino-1-(5''-phospho-D-ribosyl)-4-imidazolecarboxamide <=> D-erythro-1-(Imidazol-4-yl)glycerol 3-phosphate. N-(5'-Phospho-D-1'-ribulosylformimino)-5-amino-1-(5''-phospho-D-ribosyl)-4-imidazolecarboxamide + L-Glutamine <=> D-erythro-1-(Imidazol-4-yl)glycerol 3-phosphate + 1-(5'-Phosphoribosyl)-5-amino-4-imidazolecarboxamide + L-Glutamate (R04558, EC 4.3.2.10). Catalysed by imidazole glycerol-phosphate synthase subunit HisF: hisF (GNG29_14815); imidazole glycerol-phosphate synthase subunit HisH: hisH (GNG29_14805).
6. D-erythro-1-(Imidazol-4-yl)glycerol 3-phosphate <=> 3-(Imidazol-4-yl)-2-oxopropyl phosphate. D-erythro-1-(Imidazol-4-yl)glycerol 3-phosphate <=> 3-(Imidazol-4-yl)-2-oxopropyl phosphate + H2O (R03457, EC 4.2.1.19). Catalysed by imidazoleglycerol-phosphate dehydratase / histidinol-phosphatase: hisB (GNG29_14800).
7. 3-(Imidazol-4-yl)-2-oxopropyl phosphate <=> L-Histidinol phosphate. L-Histidinol phosphate + 2-Oxoglutarate <=> 3-(Imidazol-4-yl)-2-oxopropyl phosphate + L-Glutamate (R03243, EC 2.6.1.9). Catalysed by histidinol-phosphate aminotransferase: hisC (GNG29_14795).
8. L-Histidinol phosphate <=> L-Histidinol. L-Histidinol phosphate + H2O <=> L-Histidinol + Orthophosphate (R03013, EC 3.1.3.15). Catalysed by imidazoleglycerol-phosphate dehydratase / histidinol-phosphatase: hisB.
9. L-Histidinol <=> L-Histidinal. L-Histidinol + NAD+ <=> L-Histidinal + NADH + H+ (R03012, EC 1.1.1.23). Catalysed by histidinol dehydrogenase: hisD (GNG29_14790).
10. L-Histidinal <=> L-Histidine. L-Histidinal + H2O + NAD+ <=> L-Histidine + NADH + H+ (R01163, EC 1.1.1.23). Catalysed by histidinol dehydrogenase: hisD.

Menaquinone biosynthesis, chorismate (+ polyprenyl-PP) => menaquinol (module M00116, complete in this genome):
1. Chorismate <=> Isochorismate (R01717, EC 5.4.4.2). Catalysed by isochorismate synthase: entC (GNG29_06045); menaquinone-specific isochorismate synthase: menF (GNG29_15720).
2. Isochorismate <=> 2-Succinyl-5-enolpyruvyl-6-hydroxy-3-cyclohexene-1-carboxylate. Isochorismate + 2-Oxoglutarate <=> 2-Succinyl-5-enolpyruvyl-6-hydroxy-3-cyclohexene-1-carboxylate + CO2 (R08165, EC 2.2.1.9). Catalysed by 2-succinyl-5-enolpyruvyl-6-hydroxy-3-cyclohexene-1-carboxylate synthase: menD (GNG29_15715).
3. 2-Succinyl-5-enolpyruvyl-6-hydroxy-3-cyclohexene-1-carboxylate <=> (1R,6R)-6-Hydroxy-2-succinylcyclohexa-2,4-diene-1-carboxylate. 2-Succinyl-5-enolpyruvyl-6-hydroxy-3-cyclohexene-1-carboxylate <=> (1R,6R)-6-Hydroxy-2-succinylcyclohexa-2,4-diene-1-carboxylate + Pyruvate (R08166, EC 4.2.99.20). Catalysed by 2-succinyl-6-hydroxy-2,4-cyclohexadiene-1-carboxylate synthase: menH (GNG29_15710).
4. (1R,6R)-6-Hydroxy-2-succinylcyclohexa-2,4-diene-1-carboxylate <=> 2-Succinylbenzoate. 2-Succinylbenzoate + H2O <=> (1R,6R)-6-Hydroxy-2-succinylcyclohexa-2,4-diene-1-carboxylate (R04031, EC 4.2.1.113). Catalysed by o-succinylbenzoate synthase: menC (GNG29_15700).
5. 2-Succinylbenzoate <=> 2-Succinylbenzoyl-CoA. ATP + 2-Succinylbenzoate + CoA <=> AMP + Diphosphate + 2-Succinylbenzoyl-CoA (R04030, EC 6.2.1.26). Catalysed by o-succinylbenzoate---CoA ligase: menE (GNG29_15695).
6. 2-Succinylbenzoyl-CoA <=> 1,4-Dihydroxy-2-naphthoyl-CoA. 2-Succinylbenzoyl-CoA <=> 1,4-Dihydroxy-2-naphthoyl-CoA + H2O (R07263, EC 4.1.3.36). Catalysed by naphthoate synthase: menB (GNG29_15705).
7. 1,4-Dihydroxy-2-naphthoyl-CoA <=> 1,4-Dihydroxy-2-naphthoate. 1,4-Dihydroxy-2-naphthoyl-CoA + H2O <=> 1,4-Dihydroxy-2-naphthoate + CoA (R07262, EC 3.1.2.28). Catalysed by 1,4-dihydroxy-2-naphthoyl-CoA hydrolase: menI (GNG29_09670).
8. 1,4-Dihydroxy-2-naphthoate + all-trans-Polyprenyl diphosphate <=> Demethylmenaquinol. all-trans-Polyprenyl diphosphate + 1,4-Dihydroxy-2-naphthoate <=> Demethylmenaquinol + Diphosphate + CO2 (R10757, EC 2.5.1.74). Catalysed by 1,4-dihydroxy-2-naphthoate polyprenyltransferase: menA (GNG29_22465).
9. Demethylmenaquinol <=> Menaquinol. Demethylmenaquinol + S-Adenosyl-L-methionine <=> Menaquinol + S-Adenosyl-L-homocysteine (R09736, EC 2.1.1.163). Catalysed by demethylmenaquinone methyltransferase / 2-methoxy-6-polyprenyl-1,4-benzoquinol methylase: ubiE (GNG29_21950).

Ubiquinone biosynthesis, prokaryotes, chorismate (+ polyprenyl-PP) => ubiquinol (module M00117, complete in this genome):
1. Chorismate <=> 4-Hydroxybenzoate. 4-Hydroxybenzoate + Pyruvate <=> Chorismate (R01302, EC 4.1.3.40). Catalysed by chorismate lyase: ubiC (GNG29_01165).
2. 4-Hydroxybenzoate + all-trans-Polyprenyl diphosphate <=> 4-Hydroxy-3-polyprenylbenzoate. all-trans-Polyprenyl diphosphate + 4-Hydroxybenzoate <=> 4-Hydroxy-3-polyprenylbenzoate + Diphosphate (R05000, EC 2.5.1.39). Catalysed by 4-hydroxybenzoate polyprenyltransferase: GNG29_01170.
3. 4-Hydroxy-3-polyprenylbenzoate <=> 2-Polyprenylphenol. 2-Polyprenylphenol + CO2 <=> 4-Hydroxy-3-polyprenylbenzoate (R04985, EC 4.1.1.98). Catalysed by 4-hydroxy-3-polyprenylbenzoate decarboxylase: ubiD (GNG29_21910); flavin prenyltransferase: GNG29_15915, GNG29_18195.
4. 2-Polyprenylphenol <=> 2-Polyprenyl-6-hydroxyphenol. 2-Polyprenylphenol + NADPH + H+ + Oxygen <=> 2-Polyprenyl-6-hydroxyphenol + NADP+ + H2O (R08768, EC 1.14.13.240). Catalysed by 2-polyprenylphenol 6-hydroxylase: ubiI (GNG29_18815).
5. 2-Polyprenyl-6-hydroxyphenol <=> 2-Polyprenyl-6-methoxyphenol. 2-Polyprenyl-6-hydroxyphenol + S-Adenosyl-L-methionine <=> 2-Polyprenyl-6-methoxyphenol + S-Adenosyl-L-homocysteine (R08769, EC 2.1.1.222). Catalysed by 2-polyprenyl-6-hydroxyphenyl methylase / 3-demethylubiquinone-9 3-methyltransferase: ubiG (GNG29_15615).
6. 2-Polyprenyl-6-methoxyphenol <=> 2-Methoxy-6-all-trans-polyprenyl-1,4-benzoquinol. 2-Polyprenyl-6-methoxyphenol + Oxygen <=> 2-Methoxy-6-all-trans-polyprenyl-1,4-benzoquinol + H2O (R12658, EC 1.14.13.-). Catalysed by 2-octaprenyl-6-methoxyphenol hydroxylase: ubiH (GNG29_18820).
7. 2-Methoxy-6-all-trans-polyprenyl-1,4-benzoquinol <=> 5-Methoxy-2-methyl-3-(all-trans-polyprenyl)benzene-1,4-diol. S-Adenosyl-L-methionine + 2-Methoxy-6-all-trans-polyprenyl-1,4-benzoquinol <=> S-Adenosyl-L-homocysteine + 5-Methoxy-2-methyl-3-(all-trans-polyprenyl)benzene-1,4-diol (R09737, EC 2.1.1.201). Catalysed by demethylmenaquinone methyltransferase / 2-methoxy-6-polyprenyl-1,4-benzoquinol methylase: ubiE.
8. 5-Methoxy-2-methyl-3-(all-trans-polyprenyl)benzene-1,4-diol <=> 3-Demethylubiquinol. 5-Methoxy-2-methyl-3-(all-trans-polyprenyl)benzene-1,4-diol + Reduced acceptor + Oxygen <=> 3-Demethylubiquinol + Acceptor + H2O (R12067, EC 1.14.99.60). Catalysed by 3-demethoxyubiquinol 3-hydroxylase: ubiF (GNG29_06355).
9. 3-Demethylubiquinol <=> Ubiquinol. S-Adenosyl-L-methionine + 3-Demethylubiquinol <=> S-Adenosyl-L-homocysteine + Ubiquinol (R12657, EC 2.1.1.64). Catalysed by 2-polyprenyl-6-hydroxyphenyl methylase / 3-demethylubiquinone-9 3-methyltransferase: ubiG.

C5 isoprenoid biosynthesis, non-mevalonate pathway (module M00096, complete in this genome):
1. D-Glyceraldehyde 3-phosphate + Pyruvate <=> 1-Deoxy-D-xylulose 5-phosphate. Pyruvate + D-Glyceraldehyde 3-phosphate <=> 1-Deoxy-D-xylulose 5-phosphate + CO2 (R05636, EC 2.2.1.7). Catalysed by 1-deoxy-D-xylulose-5-phosphate synthase: GNG29_05105.
2. 1-Deoxy-D-xylulose 5-phosphate <=> 2-C-Methyl-D-erythritol 4-phosphate. 2-C-Methyl-D-erythritol 4-phosphate + NADP+ <=> 1-Deoxy-D-xylulose 5-phosphate + NADPH + H+ (R05688, EC 1.1.1.267). Catalysed by 1-deoxy-D-xylulose-5-phosphate reductoisomerase: ispC (GNG29_04325).
3. 2-C-Methyl-D-erythritol 4-phosphate <=> 4-(Cytidine 5'-diphospho)-2-C-methyl-D-erythritol. 2-C-Methyl-D-erythritol 4-phosphate + CTP <=> 4-(Cytidine 5'-diphospho)-2-C-methyl-D-erythritol + Diphosphate (R05633, EC 2.7.7.60). Catalysed by 2-C-methyl-D-erythritol 4-phosphate cytidylyltransferase: ispD (GNG29_18240).
4. 4-(Cytidine 5'-diphospho)-2-C-methyl-D-erythritol <=> 2-Phospho-4-(cytidine 5'-diphospho)-2-C-methyl-D-erythritol. 4-(Cytidine 5'-diphospho)-2-C-methyl-D-erythritol + ATP <=> 2-Phospho-4-(cytidine 5'-diphospho)-2-C-methyl-D-erythritol + ADP (R05634, EC 2.7.1.148). Catalysed by 4-diphosphocytidyl-2-C-methyl-D-erythritol kinase: ispE (GNG29_12875).
5. 2-Phospho-4-(cytidine 5'-diphospho)-2-C-methyl-D-erythritol <=> 2-C-Methyl-D-erythritol 2,4-cyclodiphosphate. 2-Phospho-4-(cytidine 5'-diphospho)-2-C-methyl-D-erythritol <=> 2-C-Methyl-D-erythritol 2,4-cyclodiphosphate + CMP (R05637, EC 4.6.1.12). Catalysed by 2-C-methyl-D-erythritol 2,4-cyclodiphosphate synthase: ispF (GNG29_18235).
6. 2-C-Methyl-D-erythritol 2,4-cyclodiphosphate <=> 1-Hydroxy-2-methyl-2-butenyl 4-diphosphate. 2-C-Methyl-D-erythritol 2,4-cyclodiphosphate + 2 Reduced ferredoxin <=> 1-Hydroxy-2-methyl-2-butenyl 4-diphosphate + H2O + 2 Oxidized ferredoxin (R08689, EC 1.17.7.1). Catalysed by (E)-4-hydroxy-3-methylbut-2-enyl-diphosphate synthase: ispG (GNG29_16635). Alternatively: 1-Hydroxy-2-methyl-2-butenyl 4-diphosphate + H2O + Oxidized flavodoxin <=> 2-C-Methyl-D-erythritol 2,4-cyclodiphosphate + Reduced flavodoxin (R10859, EC 1.17.7.3). Catalysed by (E)-4-hydroxy-3-methylbut-2-enyl-diphosphate synthase: ispG.
7. 1-Hydroxy-2-methyl-2-butenyl 4-diphosphate <=> Isopentenyl diphosphate. 1-Hydroxy-2-methyl-2-butenyl 4-diphosphate + 2 Reduced ferredoxin + 2 H+ <=> Isopentenyl diphosphate + 2 Oxidized ferredoxin + H2O (R05884, EC 1.17.7.4). Catalysed by 4-hydroxy-3-methylbut-2-en-1-yl diphosphate reductase: ispH (GNG29_03665).
8. Isopentenyl diphosphate <=> Dimethylallyl diphosphate (R01123, EC 5.3.3.2). Catalysed by isopentenyl-diphosphate Delta-isomerase: GNG29_07315.

Siroheme biosynthesis, glutamyl-tRNA => siroheme (module M00846, complete in this genome):
1. L-Glutamyl-tRNA(Glu) <=> (S)-4-Amino-5-oxopentanoate. Reaction R04109 (hemA), as in step 2 of module M00121.
2. (S)-4-Amino-5-oxopentanoate <=> 5-Aminolevulinate. Reaction R02272 (hemL), as in step 3 of module M00121.
3. 5-Aminolevulinate <=> Porphobilinogen. Reaction R00036 (hemB), as in step 4 of module M00121.
4. Porphobilinogen <=> Hydroxymethylbilane. Reaction R00084 (hemC), as in step 5 of module M00121.
5. Hydroxymethylbilane <=> Uroporphyrinogen III. Reaction R03165 (hemD), as in step 6 of module M00121.
6. Uroporphyrinogen III <=> Precorrin 2. 2 S-Adenosyl-L-methionine + Uroporphyrinogen III <=> 2 S-Adenosyl-L-homocysteine + Precorrin 2 (R03194, EC 2.1.1.107). Catalysed by uroporphyrin-III C-methyltransferase / precorrin-2 dehydrogenase / sirohydrochlorin ferrochelatase: cobA (GNG29_18270), cobA (GNG29_21145); uroporphyrin-III C-methyltransferase: hemX (GNG29_22095).
7. Precorrin 2 <=> Sirohydrochlorin. Precorrin 2 + NAD+ <=> Sirohydrochlorin + NADH + H+ (R03947, EC 1.3.1.76). Catalysed by uroporphyrin-III C-methyltransferase / precorrin-2 dehydrogenase / sirohydrochlorin ferrochelatase: cobA.
8. Sirohydrochlorin <=> Siroheme. Siroheme + 2 H+ <=> Fe2+ + Sirohydrochlorin (R02864, EC 4.99.1.4). Catalysed by uroporphyrin-III C-methyltransferase / precorrin-2 dehydrogenase / sirohydrochlorin ferrochelatase: cobA.

Ubiquinone biosynthesis, O2-independent, prokaryotes, chorismate (+ polyprenyl-PP) => ubiquinol (module M00989, complete in this genome):
1. Chorismate <=> 4-Hydroxybenzoate. Reaction R01302 (ubiC), as in step 1 of module M00117.
2. 4-Hydroxybenzoate + all-trans-Polyprenyl diphosphate <=> 4-Hydroxy-3-polyprenylbenzoate. Reaction R05000 (GNG29_01170), as in step 2 of module M00117.
3. 4-Hydroxy-3-polyprenylbenzoate <=> 2-Polyprenylphenol. Reaction R04985 (ubiD, GNG29_15915, GNG29_18195), as in step 3 of module M00117.
4. 2-Polyprenylphenol <=> 2-Polyprenyl-6-hydroxyphenol. 2-Polyprenylphenol + Prephenate + Acceptor <=> 2-Polyprenyl-6-hydroxyphenol + Phenylpyruvate + CO2 + Reduced acceptor (R13439, EC 1.97.1.15). Catalysed by 2-(all-trans-polyprenyl)phenol 6-hydroxylase (prephenate) UbiU: GNG29_20130; 2-(all-trans-polyprenyl)phenol 6-hydroxylase (prephenate) UbiV: GNG29_20135.
5. 2-Polyprenyl-6-hydroxyphenol <=> 2-Polyprenyl-6-methoxyphenol. Reaction R08769 (ubiG), as in step 5 of module M00117.
6. 2-Polyprenyl-6-methoxyphenol <=> 2-Methoxy-6-all-trans-polyprenyl-1,4-benzoquinol. 2-Polyprenyl-6-methoxyphenol + Prephenate + Acceptor <=> 2-Methoxy-6-all-trans-polyprenyl-1,4-benzoquinol + Phenylpyruvate + CO2 + Reduced acceptor (R13440, EC 1.97.1.15). Catalysed by 2-(all-trans-polyprenyl)phenol 6-hydroxylase (prephenate) UbiU: GNG29_20130; 2-(all-trans-polyprenyl)phenol 6-hydroxylase (prephenate) UbiV: GNG29_20135.
7. 2-Methoxy-6-all-trans-polyprenyl-1,4-benzoquinol <=> 5-Methoxy-2-methyl-3-(all-trans-polyprenyl)benzene-1,4-diol. Reaction R09737 (ubiE), as in step 7 of module M00117.
8. 5-Methoxy-2-methyl-3-(all-trans-polyprenyl)benzene-1,4-diol <=> 3-Demethylubiquinol. 5-Methoxy-2-methyl-3-(all-trans-polyprenyl)benzene-1,4-diol + Prephenate + Acceptor <=> 3-Demethylubiquinol + Phenylpyruvate + CO2 + Reduced acceptor (R13441, EC 1.97.1.15). Catalysed by 2-(all-trans-polyprenyl)phenol 6-hydroxylase (prephenate) UbiU: GNG29_20130; 2-(all-trans-polyprenyl)phenol 6-hydroxylase (prephenate) UbiV: GNG29_20135.
9. 3-Demethylubiquinol <=> Ubiquinol. Reaction R12657 (ubiG), as in step 9 of module M00117.

Shikimate pathway, phosphoenolpyruvate + erythrose-4P => chorismate (module M00022, complete in this genome):
1. Phosphoenolpyruvate + D-Erythrose 4-phosphate <=> 2-Dehydro-3-deoxy-D-arabino-heptonate 7-phosphate. Phosphoenolpyruvate + D-Erythrose 4-phosphate + H2O <=> 2-Dehydro-3-deoxy-D-arabino-heptonate 7-phosphate + Orthophosphate (R01826, EC 2.5.1.54). Catalysed by 3-deoxy-7-phosphoheptulonate synthase: aroG (GNG29_06710), aroH (GNG29_09630), aroF (GNG29_17050).
2. 2-Dehydro-3-deoxy-D-arabino-heptonate 7-phosphate <=> 3-Dehydroquinate. 2-Dehydro-3-deoxy-D-arabino-heptonate 7-phosphate <=> 3-Dehydroquinate + Orthophosphate (R03083, EC 4.2.3.4). Catalysed by 3-dehydroquinate synthase: aroB (GNG29_21180).
3. 3-Dehydroquinate <=> 3-Dehydroshikimate. 3-Dehydroquinate <=> 3-Dehydroshikimate + H2O (R03084, EC 4.2.1.10). Catalysed by 3-dehydroquinate dehydratase II: aroQ (GNG29_20630).
4. 3-Dehydroshikimate <=> Shikimate. Shikimate + NADP+ <=> 3-Dehydroshikimate + NADPH + H+ (R02413, EC 1.1.1.25). Catalysed by shikimate dehydrogenase: aroE (GNG29_20770).
5. Shikimate <=> Shikimate 3-phosphate. ATP + Shikimate <=> ADP + Shikimate 3-phosphate (R02412, EC 2.7.1.71). Catalysed by shikimate kinase: aroL (GNG29_04945), aroK (GNG29_21185).
6. Shikimate 3-phosphate <=> 5-O-(1-Carboxyvinyl)-3-phosphoshikimate. Phosphoenolpyruvate + Shikimate 3-phosphate <=> Orthophosphate + 5-O-(1-Carboxyvinyl)-3-phosphoshikimate (R03460, EC 2.5.1.19). Catalysed by 3-phosphoshikimate 1-carboxyvinyltransferase: aroA (GNG29_07730).
7. 5-O-(1-Carboxyvinyl)-3-phosphoshikimate <=> Chorismate. 5-O-(1-Carboxyvinyl)-3-phosphoshikimate <=> Chorismate + Orthophosphate (R01714, EC 4.2.3.5). Catalysed by chorismate synthase: aroC (GNG29_16005).

Tryptophan biosynthesis, chorismate => tryptophan (module M00023, complete in this genome):
1. Chorismate <=> Anthranilate. Chorismate + Ammonia <=> Anthranilate + Pyruvate + H2O (R00985, EC 4.1.3.27). Catalysed by anthranilate synthase component I: GNG29_12550; anthranilate synthase/phosphoribosyltransferase: trpD (GNG29_12555). Alternatively: Chorismate + L-Glutamine <=> Anthranilate + Pyruvate + L-Glutamate (R00986, EC 4.1.3.27). Catalysed by anthranilate synthase component I: GNG29_12550; anthranilate synthase/phosphoribosyltransferase: trpD.
2. Anthranilate <=> N-(5-Phospho-D-ribosyl)anthranilate. N-(5-Phospho-D-ribosyl)anthranilate + Diphosphate <=> Anthranilate + 5-Phospho-alpha-D-ribose 1-diphosphate (R01073, EC 2.4.2.18). Catalysed by anthranilate synthase/phosphoribosyltransferase: trpD.
3. N-(5-Phospho-D-ribosyl)anthranilate <=> 1-(2-Carboxyphenylamino)-1-deoxy-D-ribulose 5-phosphate (R03509, EC 5.3.1.24). Catalysed by indole-3-glycerol phosphate synthase / phosphoribosylanthranilate isomerase: trpCF (GNG29_12560).
4. 1-(2-Carboxyphenylamino)-1-deoxy-D-ribulose 5-phosphate <=> Indoleglycerol phosphate. 1-(2-Carboxyphenylamino)-1-deoxy-D-ribulose 5-phosphate <=> Indoleglycerol phosphate + CO2 + H2O (R03508, EC 4.1.1.48). Catalysed by indole-3-glycerol phosphate synthase / phosphoribosylanthranilate isomerase: trpCF.
5. Indoleglycerol phosphate <=> L-Tryptophan. L-Serine + Indoleglycerol phosphate <=> L-Tryptophan + D-Glyceraldehyde 3-phosphate + H2O (R02722, EC 4.2.1.20). Catalysed by tryptophan synthase alpha chain: trpA (GNG29_12570); tryptophan synthase beta chain: trpB (GNG29_12565).

Glyoxylate cycle (module M00012, complete in this genome):
1. Acetyl-CoA + Oxaloacetate <=> Citrate. Citrate + CoA <=> Acetyl-CoA + H2O + Oxaloacetate (R00351, EC 2.3.3.1). Catalysed by citrate synthase: GNG29_06565.
2. Citrate <=> cis-Aconitate. Citrate <=> cis-Aconitate + H2O (R01325, EC 4.2.1.3). Catalysed by aconitate hydratase: acnA (GNG29_12480); aconitate hydratase 2 / 2-methylisocitrate dehydratase: acnB (GNG29_04100).
3. cis-Aconitate <=> Isocitrate. Isocitrate <=> cis-Aconitate + H2O (R01900, EC 4.2.1.3). Catalysed by aconitate hydratase: acnA; aconitate hydratase 2 / 2-methylisocitrate dehydratase: acnB.
4. Isocitrate <=> Glyoxylate. Isocitrate <=> Succinate + Glyoxylate (R00479, EC 4.1.3.1). Catalysed by isocitrate/methylisocitrate lyase: aceA (GNG29_01055).
5. Acetyl-CoA + Glyoxylate <=> (S)-Malate. (S)-Malate + CoA <=> Acetyl-CoA + H2O + Glyoxylate (R00472, EC 2.3.3.9). Catalysed by malate synthase: aceB (GNG29_01050).
6. (S)-Malate <=> Oxaloacetate. (S)-Malate + NAD+ <=> Oxaloacetate + NADH + H+ (R00342, EC 1.1.1.37). Catalysed by malate dehydrogenase: mdh (GNG29_20525).

Threonine biosynthesis, aspartate => homoserine => threonine (module M00018, complete in this genome):
1. L-Aspartate <=> 4-Phospho-L-aspartate. ATP + L-Aspartate <=> ADP + 4-Phospho-L-aspartate (R00480, EC 2.7.2.4). Catalysed by aspartate kinase: lysC (GNG29_01120); bifunctional aspartokinase / homoserine dehydrogenase 1: thrA (GNG29_03550); bifunctional aspartokinase / homoserine dehydrogenase 2: metL (GNG29_22420).
2. 4-Phospho-L-aspartate <=> L-Aspartate 4-semialdehyde. L-Aspartate 4-semialdehyde + Orthophosphate + NADP+ <=> 4-Phospho-L-aspartate + NADPH + H+ (R02291, EC 1.2.1.11). Catalysed by aspartate-semialdehyde dehydrogenase: asd (GNG29_21370).
3. L-Aspartate 4-semialdehyde <=> L-Homoserine. L-Homoserine + NAD+ <=> L-Aspartate 4-semialdehyde + NADH + H+ (R01773, EC 1.1.1.3). Catalysed by bifunctional aspartokinase / homoserine dehydrogenase 1: thrA; bifunctional aspartokinase / homoserine dehydrogenase 2: metL. Alternatively: L-Homoserine + NADP+ <=> L-Aspartate 4-semialdehyde + NADPH + H+ (R01775, EC 1.1.1.3). Catalysed by bifunctional aspartokinase / homoserine dehydrogenase 1: thrA; bifunctional aspartokinase / homoserine dehydrogenase 2: metL.
4. L-Homoserine <=> O-Phospho-L-homoserine. ATP + L-Homoserine <=> ADP + O-Phospho-L-homoserine (R01771, EC 2.7.1.39). Catalysed by homoserine kinase: thrB (GNG29_03555).
5. O-Phospho-L-homoserine <=> L-Threonine. O-Phospho-L-homoserine + H2O <=> L-Threonine + Orthophosphate (R01466, EC 4.2.3.1). Catalysed by threonine synthase: thrC (GNG29_03560).

Lycopene biosynthesis, geranylgeranyl-PP => lycopene (module M00097, complete in this genome):
1. Geranylgeranyl diphosphate <=> Prephytoene diphosphate. 2 Geranylgeranyl diphosphate <=> Diphosphate + Prephytoene diphosphate (R02065, EC 2.5.1.32). Catalysed by 15-cis-phytoene synthase: GNG29_07330.
2. Prephytoene diphosphate <=> 15-cis-Phytoene. Prephytoene diphosphate <=> Diphosphate + 15-cis-Phytoene (R04218, EC 2.5.1.32). Catalysed by 15-cis-phytoene synthase: GNG29_07330.
3. 15-cis-Phytoene <=> 15,9'-dicis-Phytofluene. Reaction R09653. No gene is listed for this step.
4. 15,9'-dicis-Phytofluene <=> 9,15,9'-tricis-zeta-Carotene. Reaction R09654. No gene is listed for this step.
5. 9,15,9'-tricis-zeta-Carotene <=> 9,9'-dicis-zeta-Carotene. Reaction R09655. No gene is listed for this step.
6. 9,9'-dicis-zeta-Carotene <=> 7,9,9'-tricis-Neurosporene. Reaction R09656. No gene is listed for this step.
7. 7,9,9'-tricis-Neurosporene <=> 7,9,7',9'-tetracis-Lycopene. Reaction R09658. No gene is listed for this step.
8. 7,9,7',9'-tetracis-Lycopene <=> Lycopene. Reaction R07512. No gene is listed for this step.
9. From the product of step 2: 15-cis-Phytoene <=> all-trans-Phytofluene. 15-cis-Phytoene + Acceptor <=> all-trans-Phytofluene + Reduced acceptor (R09692, EC 1.3.99.28, 1.3.99.29, 1.3.99.31). Catalysed by phytoene desaturase: crtI (GNG29_07325).
10. all-trans-Phytofluene <=> all-trans-zeta-Carotene. all-trans-Phytofluene + Acceptor <=> all-trans-zeta-Carotene + Reduced acceptor (R04787, EC 1.3.99.28, 1.3.99.29, 1.3.99.31). Catalysed by phytoene desaturase: crtI.
11. all-trans-zeta-Carotene <=> all-trans-Neurosporene. all-trans-zeta-Carotene + Reduced acceptor + Oxygen <=> all-trans-Neurosporene + 2 H2O + Acceptor (R04798, EC 1.3.99.26, 1.3.99.28, 1.3.99.31). Catalysed by phytoene desaturase: crtI.
12. all-trans-Neurosporene <=> Lycopene. all-trans-Neurosporene + Reduced acceptor + Oxygen <=> Lycopene + Acceptor + 2 H2O (R04800, EC 1.3.99.26, 1.3.99.31). Catalysed by phytoene desaturase: crtI.

Trehalose biosynthesis, D-glucose-1P => trehalose (module M00565, complete in this genome):
1. D-Glucose 1-phosphate <=> ADP-glucose. ATP + D-Glucose 1-phosphate <=> Diphosphate + ADP-glucose (R00948, EC 2.7.7.27). Catalysed by glucose-1-phosphate adenylyltransferase: glgC (GNG29_21355).
2. ADP-glucose <=> Amylose. ADP-glucose + Amylose <=> ADP + Amylose (R02421, EC 2.4.1.21). Catalysed by starch synthase: glgA (GNG29_21350).
3. Amylose <=> Starch (R02110, EC 2.4.1.18). Catalysed by 1,4-alpha-glucan branching enzyme: glgB (GNG29_21365).
4. Starch <=> Maltodextrin. Starch + n H2O <=> (n+1) Maltodextrin (R11261, EC 3.2.1.68). Catalysed by isoamylase: glgX (GNG29_10940).
5. Maltodextrin <=> 1-alpha-D-[(1->4)-alpha-D-Glucosyl](n-1)-alpha-D-glucopyranoside (R01824, EC 5.4.99.15). Catalysed by (1->4)-alpha-D-glucan 1-alpha-D-glucosylmutase: treY (GNG29_10945).
6. 1-alpha-D-[(1->4)-alpha-D-Glucosyl](n-1)-alpha-D-glucopyranoside <=> alpha,alpha-Trehalose. 1-alpha-D-[(1->4)-alpha-D-Glucosyl](n-1)-alpha-D-glucopyranoside + H2O <=> alpha,alpha-Trehalose + Maltodextrin (R11256, EC 3.2.1.141). Catalysed by maltooligosyltrehalose trehalohydrolase: treZ (GNG29_10950).

Pantothenate biosynthesis, valine/L-aspartate => pantothenate (module M00119, complete in this genome):
1. L-Valine <=> 3-Methyl-2-oxobutanoic acid. Reaction R01214 (ilvE), as in step 5 of module M00019.
2. 3-Methyl-2-oxobutanoic acid <=> 2-Dehydropantoate. 5,10-Methylenetetrahydrofolate + 3-Methyl-2-oxobutanoic acid + H2O <=> Tetrahydrofolate + 2-Dehydropantoate (R01226, EC 2.1.2.11). Catalysed by 3-methyl-2-oxobutanoate hydroxymethyltransferase: panB (GNG29_04175).
3. 2-Dehydropantoate <=> (R)-Pantoate. (R)-Pantoate + NADP+ <=> 2-Dehydropantoate + NADPH + H+ (R02472, EC 1.1.1.169). Catalysed by 2-dehydropantoate 2-reductase: panE (GNG29_05130).
4. New starting compound: L-Aspartate <=> beta-Alanine. L-Aspartate <=> beta-Alanine + CO2 (R00489, EC 4.1.1.11). Catalysed by aspartate 1-decarboxylase: panD (GNG29_04165).
5. (R)-Pantoate + beta-Alanine <=> Pantothenate. ATP + (R)-Pantoate + beta-Alanine <=> AMP + Diphosphate + Pantothenate (R02473, EC 6.3.2.1). Catalysed by pantoate--beta-alanine ligase: panC (GNG29_04170).

Leucine biosynthesis, 2-oxoisovalerate => 2-oxoisocaproate (module M00432, complete in this genome):
1. 3-Methyl-2-oxobutanoic acid + Acetyl-CoA <=> alpha-Isopropylmalate. alpha-Isopropylmalate + CoA <=> Acetyl-CoA + 3-Methyl-2-oxobutanoic acid + H2O (R01213, EC 2.3.3.13). Catalysed by 2-isopropylmalate synthase: leuA (GNG29_03875), leuA (GNG29_08200).
2. alpha-Isopropylmalate <=> (2R,3S)-3-Isopropylmalate. alpha-Isopropylmalate <=> 2-Isopropylmaleate + H2O (R03968, EC 4.2.1.33). Catalysed by 3-isopropylmalate/(R)-2-methylmalate dehydratase large subunit: leuC (GNG29_03865); 3-isopropylmalate/(R)-2-methylmalate dehydratase small subunit: leuD (GNG29_03860). Then: (2R,3S)-3-Isopropylmalate <=> 2-Isopropylmaleate + H2O (R04001, EC 4.2.1.33). Catalysed by 3-isopropylmalate/(R)-2-methylmalate dehydratase large subunit: leuC; 3-isopropylmalate/(R)-2-methylmalate dehydratase small subunit: leuD.
